Lactobacillus plantarum strain UBA4900 (Tjmoutinho/Lactobacillus): Terpenoid backbone biosynthesis
Organism: Lactiplantibacillus plantarum
8 reactions and 12 genes.
The model file names no subsystems; reactions are grouped by the subsystem or pathway that their identifiers have in BiGG, VMH, KEGG or MetaCyc, so a group may be only a fragment of its pathway.

reaction | equation | compartment | EC | gene rule | PMID
rxn01607_c: ATP:(R)-mevalonate 5-phosphotransferase | ATP + Mevalonic acid <=> ADP + H+ + 5-phosphomevalonate | cytosol | 2.7.1.36 | 1590_._592_._peg_._1037 or (1590_._592_._peg_._1712 or 1590_._592_._peg_._2800 or 1590_._592_._peg_._693) | -
rxn02322_c: ATP:(R)-5-phosphomevalonate phosphotransferase | ATP + H+ + 5-phosphomevalonate <=> ADP + 5-diphosphomevalonate | cytosol | 2.7.4.2 | 1590_._592_._peg_._1035 | -
rxn00829_c: ATP:(R)-5-diphosphomevalonate carboxy-lyase (adding ATP; isopentenyl-diphosphate-forming) | ATP + 5-diphosphomevalonate => ADP + Phosphate + CO2 + Isopentenyldiphosphate | cytosol | 4.1.1.33 | 1590_._592_._peg_._1036 | -
rxn01486_c: trans,trans-Farnesyl-diphosphate:isopentenyl-diphosphate farnesyltranstransferase | Isopentenyldiphosphate + Farnesyldiphosphate => PPi + H+ + Geranylgeranyl diphosphate | cytosol | 2.5.1.29 | (1590_._592_._peg_._1143 or 1590_._592_._peg_._3091) or 1590_._592_._peg_._1142 | -
rxn01213_c: Dimethylallyl-diphosphate:isopentenyl-diphosphate | Isopentenyldiphosphate + DMAPP => PPi + H+ + Geranyldiphosphate | cytosol | 2.5.1.1 | 1590_._592_._peg_._2466 | -
rxn01466_c: Geranyl-diphosphate:isopentenyl-diphosphate geranyltrans-transferase | Isopentenyldiphosphate + Geranyldiphosphate => PPi + H+ + Farnesyldiphosphate | cytosol | 2.5.1.10 | 1590_._592_._peg_._2466 or 1590_._592_._peg_._2466 | -
rxn09345_c: Undecaprenyl diphosphate synthase | 8 Isopentenyldiphosphate + Farnesyldiphosphate <=> 8 PPi + 8 H+ + Bactoprenyl diphosphate | cytosol | 2.5.1.31 | 1590_._592_._peg_._897 | -
rxn01500_c: (R)-Mevalonate:NAD+ oxidoreductase (CoA-acetylating) | 2 NAD + CoA + Mevalonic acid <=> 2 NADH + 2 H+ + HMG-CoA | cytosol | 1.1.1.88 | 1590_._592_._peg_._2577 | -